PORPHYRIN METABOLISM in an organism or community that the file does not name
Subsystem of AUG15_reduced_model_CF_ZeLa_P8_Bio145 (LewisLabUCSD/iCHO3K), a genome-scale metabolic model of an organism or community that the file does not name. It holds 13 reactions and 14 genes.

- 5-amino-4-oxopentanoate [cytosol] <-> 5-amino-4-oxopentanoate [mitochondrion]. 5-Aminolevulinate mitochondrial transport, encoded by Slc25a38.
- l-ascorbate + 2 iron (fe3+) -> 2 H+ + dehydroascorbate + 2 iron (fe2+) in the extracellular space. Fe(III) reduction (ascorbate), encoded by LOC100767807.
- 5 H+ + 3 o2 + 3 NADPH + protoheme c34h30fen4o4 -> 3 h2o + 3 NADP+ + carbon monoxide + biliverdin cytosol + iron (fe2+) in the cytosol. Heme oxygenase 1 (EC 1.14.99.3), encoded by Hmox1 or Hmox2.
- H+ + NADPH + biliverdin cytosol -> NADP+ + bilirubin cytosol in the cytosol. Nad(p)h biliverdin reductase (EC 1.3.1.24), encoded by Blvrb or Blvra.
- H+ + NADH + biliverdin cytosol -> NAD+ + bilirubin cytosol in the cytosol. Nadh biliverdin reductase (EC 1.3.1.24), encoded by Blvrb or Blvra.
- 2 5-amino-4-oxopentanoate -> H+ + 2 h2o + porphobilinogen in the cytosol. porphobilinogen synthase (EC 4.2.1.24), encoded by Alad.
- h2o + 4 porphobilinogen -> 4 ammonium + hydroxymethylbilane in the cytosol. hydroxymethylbilane synthase (EC 2.5.1.61, 4.3.1.8), encoded by Hmbs.
- hydroxymethylbilane -> h2o + uroporphyrinogen iii in the cytosol. uroporphyrinogen-III synthase (EC 4.2.1.75), encoded by Uros.
- 4 H+ + uroporphyrinogen iii -> 4 co2 + coproporphyrinogen iii in the cytosol. uroporphyrinogen decarboxylase (uroporphyrinogen III) (EC 4.1.1.37), encoded by Urod.
- 2 H+ + o2 + coproporphyrinogen iii -> 2 h2o + 2 co2 + protoporphyrinogen ix in the cytosol. coproporphyrinogen oxidase (O2 required) (EC 1.3.3.3), encoded by Cpox.
- protoporphyrinogen ix [cytosol] <-> protoporphyrinogen ix [mitochondrion]. protoporphyrinogen IX mitochondrial transport, encoded by Tmem14c.
- 3 o2 + 2 protoporphyrinogen ix -> 6 h2o + 2 protoporphyrin in the mitochondrion. protoporphyrinogen oxidase, mitochondrial (EC 1.3.3.4), encoded by Ppox.
- iron (fe2+) + protoporphyrin -> 2 H+ + protoheme c34h30fen4o4 in the mitochondrion. Ferrochelatase, mitochondrial (EC 4.99.1.1), encoded by Fech.

Genes: Slc25a38, Blvrb, Blvra, Cpox, Fech, LOC100767807, Hmbs, Hmox1, Hmox2, Alad, Tmem14c, Ppox, Uros, Urod